Glycolysis / Gluconeogenesis in an organism or community that the file does not name
Subsystem of GintestinalisAssemblageAWB (maureencarey/paradigm), a genome-scale metabolic model of an organism or community that the file does not name. It holds 26 reactions and 20 genes.
The model file names no subsystems; reactions are grouped by the subsystem or pathway that their identifiers have in BiGG, VMH, KEGG or MetaCyc, so a group may be only a fragment of its pathway.

reaction | equation | compartment | EC | gene rule | PMID
GLCP: Glycogen phosphorylase | Glycogen C6H10O5 + Phosphate -> D-Glucose 1-phosphate | cytosol | - | GL50803_6226-t26_1-p1 | -
PGCM: Phosphoglucomutase | D-Glucose 1-phosphate -> Alpha-D-glucose 6 phosphate | cytosol | 5.4.2.5, 5.4.2.2 | GL50803_17254-t26_1-p1 | -
G6PI_1: Glucose-6-phosphate isomerase | Alpha-D-glucose 6 phosphate -> Beta D glucose 6 phosphate | cytosol | 5.3.1.9, 5.1.3.15 | GL50803_9115-t26_1-p1 | -
G6PI3: Glucose 6 phosphate isomerase | Beta D glucose 6 phosphate -> D-Fructose 6-phosphate | cytosol | 5.3.1.9 | GL50803_9115-t26_1-p1 | -
PFK: Phosphofructokinase | ATP + D-Fructose 6-phosphate -> ADP + D-Fructose 1,6-bisphosphate + H+ | cytosol | 2.7.1.11 | GL50803_14993-t26_1-p1 | -
FBA: Fructose-bisphosphate aldolase | D-Fructose 1,6-bisphosphate -> Dihydroxyacetone phosphate + Glyceraldehyde 3-phosphate | cytosol | 4.1.2.13 | GL50803_11043-t26_1-p1 | -
TPI: Triose-phosphate isomerase | Dihydroxyacetone phosphate -> Glyceraldehyde 3-phosphate | cytosol | 5.3.1.1 | GL50803_90872-t26_1-p1 or GL50803_93938-t26_1-p1 | -
GAPD: Glyceraldehyde-3-phosphate dehydrogenase | Glyceraldehyde 3-phosphate + NAD+ + Phosphate -> 3-Phospho-D-glyceroyl phosphate + H+ + NADH | cytosol | 1.2.1.59, 1.2.1.12 | GL50803_17043-t26_1-p1 or GL50803_6687-t26_1-p1 | -
DPGM: Diphosphoglyceromutase | 3-Phospho-D-glyceroyl phosphate -> 2 3 Disphospho D glycerate + H+ | cytosol | 5.4.2.4 | GL50803_8822-t26_1-p1 | -
ACYP: Acylphosphatase | 3-Phospho-D-glyceroyl phosphate + H2O -> 3-Phospho-D-glycerate + H+ + Phosphate | cytosol | 3.6.1.7 | GL50803_7871-t26_1-p1 | -
PGK: Phosphoglycerate kinase | 3-Phospho-D-glycerate + ATP -> 3-Phospho-D-glyceroyl phosphate + ADP | cytosol | 2.7.2.3 | GL50803_90872-t26_1-p1 | -
PFK_ppi: Phosphofructokinase (ppi-dependent | D-Fructose 6-phosphate + Diphosphate -> D-Fructose 1,6-bisphosphate + H+ + Phosphate | cytosol | 2.7.1.90 | - | -
G6PI2: Glucose-6-phosphate isomerase (g6p-B) | Beta D glucose 6 phosphate -> Beta-D-Fructose 6-phosphate | cytosol | 5.3.1.9 | GL50803_9115-t26_1-p1 | -
PGIA: Glucose-6-phosphate isomerase (g6p-A) | Alpha-D-glucose 6 phosphate -> Beta-D-Fructose 6-phosphate | cytosol | 5.3.1.9 | GL50803_9115-t26_1-p1 | -
ENO: Enolase | D-Glycerate 2-phosphate -> H2O + Phosphoenolpyruvate | cytosol | 4.2.1.11 | GL50803_11118-t26_1-p1 | -
PYK: Pyruvate kinase | ADP + H+ + Phosphoenolpyruvate -> ATP + Pyruvate | cytosol | 2.7.1.40 | GL50803_17143-t26_1-p1 or GL50803_3206-t26_1-p1 | -
PDH: Pyruvate dehydrogenase | CoA + NAD+ + Pyruvate -> Acetyl-CoA + CO2 + NADH | cytosol | 2.3.1.12, 1.2.4.1, 1.8.1.4, 1.2.1.51 | GL50803_33769-t26_1-p1 | -
HEX1: Hexokinase (D-glucose:ATP) | ATP + D-Glucose -> ADP + D-Glucose 6-phosphate + H+ | cytosol | 2.7.1.2, 2.7.1.1 | GL50803_8826-t26_1-p1 | -
PGI: Glucose-6-phosphate isomerase | D-Glucose 6-phosphate -> D-Fructose 6-phosphate | cytosol | 5.3.1.9 | GL50803_9115-t26_1-p1 | -
PGM: Phosphoglycerate mutase | D-Glycerate 2-phosphate -> 3-Phospho-D-glycerate | cytosol | 5.4.2.1, 5.4.2.11, 5.4.2.12 | GL50803_135886-t26_1-p1 or GL50803_8822-t26_1-p1 | -
ALCD2y: Alcohol dehydrogenase (ethanol, NADP) | Ethanol + NADP+ -> Acetaldehyde + H+ + NADPH | cytosol | 1.1.1.2, 1.1.1.71 | GL50803_7260-t26_1-p1 | -
GLUK_syn: Glucokinase | ATP + D-Glucose -> ADP + Beta D glucose 6 phosphate + H+ | cytosol | 2.7.1.2 | GL50803_8826-t26_1-p1 | -
PEPCK_re: Phosphoenolpyruvate carboxykinase (GTP) | GTP + Oxaloacetate -> CO2 + GDP + Phosphoenolpyruvate | cytosol | 4.1.1.32 | GL50803_10623-t26_1-p1 | -
GLBRAN2: 1,4-alpha-glucan branching enzyme (glycogen -> bglycogen) | Glycogen C6H10O5 -> Branching glycogen | cytosol | 2.4.1.18 | GL50803_15823-t26_1-p1 | -
GLCP2: Glycogen phosphorylase | Branching glycogen + Phosphate -> D-Glucose 1-phosphate | cytosol | 2.4.1.1 | GL50803_6226-t26_1-p1 | -
GCCc: Glycine-cleavage complex | Dihydrolipolprotein + NAD+ -> H+ + Lipoylprotein + NADH | cytosol | 1.8.1.4 | GL50803_33769-t26_1-p1 | -